Published model iJN678: Glycine, serine and threonine metabolism
Organism: Synechocystis sp. PCC 6803
1 reaction and 1 gene.
The model file names no subsystems; reactions are grouped by the subsystem or pathway that their identifiers have in BiGG, VMH, KEGG or MetaCyc, so a group may be only a fragment of its pathway.

reaction | equation | compartment | EC | gene rule | PMID
SER_AL: L-serine ammonia-lyase | L-Serine → Ammonium + Pyruvate | cytosplasm | 4.3.1.15, 4.3.1.17, 4.3.1.19 | slr2072 | -